One subsystem of iMM1415 (opencobra/m_model_collection), a genome-scale metabolic model of Mus musculus: 5 reactions and 17 genes (part 1 of 2).
The model file names no subsystems; reactions are grouped by the subsystem or pathway that their identifiers have in BiGG, VMH, KEGG or MetaCyc, so a group may be only a fragment of its pathway.

1. ATP synthase (four protons for one ATP), EC 3.6.3.14
   ADP C10H12N5O10P2 [mitochondria] + 4 H+ [cytosol] + Phosphate [mitochondria] -> ATP C10H12N5O13P3 [mitochondria] + 3 H+ [mitochondria] + H2O [mitochondria]
   Genes: ((Atp5f1a and Atp5f1c and Atp5f1d and Atp5f1b and 514) or (Atp5f1d and Atp5f1b and Atp5f1a and Atp5f1c and 514) or (Atp5f1d and Atp5f1a and Atp5f1b and Atp5f1c and 514) or (Atp5f1d and Atp5f1c and Atp5f1b and Atp5f1a and 514) or (Atp5f1d and Atp5f1c and Atp5f1a and 514 and Atp5f1b) or (Atp5f1d and 514 and Atp5f1b and Atp5f1a and Atp5f1c) or (Atp5f1d and Atp5f1c and Atp5f1a and Atp5f1b and 514) or (Atp5f1d and Atp5f1c and 514 and Atp5f1b and Atp5f1a) or (Atp5f1d and Atp5f1b and Atp5f1a and Atp5f1c and 514) or (Atp5f1a and Atp5f1d and 514 and Atp5f1b and Atp5f1c) or (Atp5f1d and Atp5f1a and Atp5f1b and Atp5f1c and 514) or (Atp5f1d and Atp5f1a and 514 and Atp5f1b and Atp5f1c) or (Atp5f1c and Atp5f1d and Atp5f1a and Atp5f1b and 514) or (Atp5f1d and Atp5f1a and Atp5f1c and Atp5f1b and 514) or (Atp5f1a and Atp5f1c and Atp5f1d and 514 and Atp5f1b) or (Atp5f1c and Atp5f1d and 514 and Atp5f1b and Atp5f1a) or (Atp5f1d and Atp5f1a and 514 and Atp5f1b and Atp5f1c) or (Atp5f1a and Atp5f1d and Atp5f1b and Atp5f1c and 514) or (Atp5f1d and Atp5f1a and 514 and Atp5f1b and Atp5f1c) or (Atp5f1c and Atp5f1d and Atp5f1a and 514 and Atp5f1b) or (Atp5f1d and 514 and Atp5f1b and Atp5f1a and Atp5f1c) or (Atp5f1c and Atp5f1d and Atp5f1b and Atp5f1a and 514) or (Atp5f1d and Atp5f1a and Atp5f1c and 514 and Atp5f1b) or (Atp5f1d and Atp5f1a and Atp5f1b and Atp5f1c and 514)) and ((Gm6822 and Nsf and 10476 and Atp5mf and Atp5pb and Atp5pf and Atp5mc3 and Atp5me) or (Nsf and Atp5pf and Atp5me and Atp5mc1 and Atp5pb and Gm6822 and 10476 and Atp5mf) or (Gm6822 and Nsf and Atp5mc1 and 10476 and Atp5pb and Atp5pf and Atp5mf and Atp5me) or (Gm6822 and Atp5mc3 and Nsf and 10476 and Atp5mf and Atp5pf and Atp5me and Atp5pb) or (Nsf and Atp5mf and Atp5pb and 10476 and Atp5me and Atp5mc1 and Gm6822 and Atp5pf) or (Gm6822 and Nsf and Atp5mc1 and Atp5pf and Atp5mf and 10476 and Atp5me and Atp5pb) or (Gm6822 and Gm10231 and Nsf and 10476 and Atp5mf and Atp5pb and Atp5pf and Atp5me) or (Atp5mc3 and Nsf and Atp5pf and Atp5pb and 10476 and Atp5me and Gm6822 and Atp5mf) or (Nsf and Atp5pb and 10476 and Atp5me and Gm6822 and Atp5pf and Atp5mc3 and Atp5mf) or (Gm6822 and Nsf and 10476 and Atp5pb and Atp5pf and Atp5mf and Atp5mc3 and Atp5me) or (Nsf and 10476 and Atp5pb and Atp5pf and Atp5me and Gm6822 and Atp5mf and Atp5mc3) or (Gm6822 and Nsf and 10476 and Atp5pb and Atp5mf and Atp5pf and Atp5me and Atp5mc1) or (Nsf and Atp5mf and 10476 and Atp5pb and Atp5me and Gm6822 and Gm10231 and Atp5pf) or (Nsf and 10476 and Atp5me and Atp5pb and Gm6822 and Atp5pf and Atp5mc3 and Atp5mf) or (Atp5mc3 and Nsf and 10476 and Atp5pf and Atp5me and Atp5pb and Gm6822 and Atp5mf) or (Gm6822 and 10476 and Nsf and Atp5mf and Gm10231 and Atp5me and Atp5pf and Atp5pb) or (Nsf and 10476 and Atp5pb and Atp5me and Gm6822 and Gm10231 and Atp5mf and Atp5pf) or (Atp5mc3 and Nsf and Atp5mf and 10476 and Atp5pf and Atp5me and Atp5pb and Gm6822) or (Gm6822 and Atp5mc3 and Nsf and 10476 and Atp5pf and Atp5mf and Atp5me and Atp5pb) or (Gm6822 and Gm10231 and Nsf and 10476 and Atp5mf and Atp5pb and Atp5pf and Atp5me) or (Gm6822 and Atp5mc3 and Nsf and 10476 and Atp5pf and Atp5mf and Atp5me and Atp5pb) or (Gm6822 and Nsf and Atp5mc1 and Atp5mf and Atp5pb and 10476 and Atp5pf and Atp5me) or (Gm6822 and Nsf and Atp5mc1 and 10476 and Atp5pb and Atp5pf and Atp5mf and Atp5me) or (Nsf and 10476 and Atp5pb and Atp5me and Gm6822 and Atp5mc3 and Atp5mf and Atp5pf) or (Nsf and 10476 and Atp5pf and Atp5me and Atp5pb and Gm6822 and Gm10231 and Atp5mf) or (Nsf and Atp5pb and Atp5mf and 10476 and Atp5me and Gm6822 and Atp5pf and Atp5mc3) or (Gm6822 and Nsf and Atp5mc1 and Atp5pf and 10476 and Atp5pb and Atp5mf and Atp5me) or (Nsf and Atp5mf and 10476 and Atp5pb and Atp5me and Gm6822 and Atp5mc3 and Atp5pf) or (Gm6822 and Atp5mc3 and Nsf and 10476 and Atp5pb and Atp5mf and Atp5pf and Atp5me) or (Nsf and Atp5mf and 10476 and Atp5pb and Atp5pf and Atp5me and Atp5mc3 and Gm6822) or (Gm6822 and Gm10231 and Nsf and 10476 and Atp5pb and Atp5pf and Atp5mf and Atp5me) or (Nsf and 10476 and Atp5pb and Atp5pf and Atp5me and Atp5mc1 and Gm6822 and Atp5mf) or (Nsf and Atp5pb and 10476 and Atp5me and Atp5mc1 and Gm6822 and Atp5pf and Atp5mf) or (Gm6822 and Gm10231 and Nsf and 10476 and Atp5pf and Atp5mf and Atp5me and Atp5pb) or (Gm6822 and Nsf and 10476 and Atp5mf and Atp5pb and Atp5pf and Atp5me and Atp5mc3) or (Nsf and Atp5mf and 10476 and Atp5me and Atp5pb and Gm6822 and Atp5mc3 and Atp5pf) or (Nsf and 10476 and Atp5me and Atp5pb and Gm6822 and Gm10231 and Atp5mf and Atp5pf) or (Gm6822 and Atp5mc3 and Nsf and 10476 and Atp5mf and Atp5pb and Atp5pf and Atp5me) or (Gm6822 and Nsf and 10476 and Atp5mc1 and Atp5pf and Atp5mf and Atp5me and Atp5pb) or (Gm6822 and Atp5mc3 and Nsf and 10476 and Atp5mf and Atp5pb and Atp5pf and Atp5me) or (Gm6822 and Gm10231 and Nsf and 10476 and Atp5pb and Atp5pf and Atp5mf and Atp5me) or (Gm6822 and Nsf and 10476 and Atp5mf and Atp5pb and Atp5pf and Atp5mc3 and Atp5me) or (Nsf and 10476 and Atp5pb and Atp5me and Atp5mc1 and Gm6822 and Atp5pf and Atp5mf) or (Nsf and Atp5pf and Atp5mf and 10476 and Atp5pb and Atp5me and Gm6822 and Atp5mc3) or (Nsf and Atp5mf and 10476 and Atp5me and Atp5mc1 and Atp5pb and Gm6822 and Atp5pf) or (Gm6822 and Nsf and 10476 and Atp5pf and Atp5mf and Atp5me and Atp5mc3 and Atp5pb) or (Gm6822 and Nsf and 10476 and Atp5mf and Atp5pf and Atp5me and Atp5mc1 and Atp5pb) or (Gm6822 and Nsf and 10476 and Atp5pb and Atp5pf and Atp5mf and Atp5me and Atp5mc3) or (Gm6822 and Nsf and 10476 and Atp5mf and Gm10231 and Atp5pb and Atp5pf and Atp5me) or (Gm6822 and Nsf and 10476 and Atp5pf and Atp5mf and Atp5mc3 and Atp5me and Atp5pb) or (Gm10231 and Nsf and Atp5mf and Atp5pb and 10476 and Atp5me and Gm6822 and Atp5pf) or (Gm6822 and Gm10231 and Nsf and 10476 and Atp5pf and Atp5mf and Atp5pb and Atp5me) or (Gm10231 and Nsf and Atp5pf and Atp5mf and 10476 and Atp5me and Atp5pb and Gm6822) or (Gm6822 and Nsf and 10476 and Atp5mf and Atp5pf and Atp5me and Atp5mc1 and Atp5pb) or (Gm6822 and Atp5mc3 and Nsf and 10476 and Atp5pf and Atp5pb and Atp5mf and Atp5me) or (Nsf and 10476 and Atp5me and Atp5mc1 and Atp5pb and Gm6822 and Atp5mf and Atp5pf) or (Gm6822 and Nsf and 10476 and Atp5pf and Atp5mf and Atp5pb and Atp5me and Atp5mc1) or (Gm10231 and Nsf and Atp5pf and 10476 and Atp5me and Atp5pb and Gm6822 and Atp5mf) or (Gm6822 and Nsf and 10476 and Atp5pb and Atp5pf and Atp5mf and Atp5me and Atp5mc3) or (Gm6822 and Nsf and 10476 and Atp5mf and Atp5pf and Atp5me and Atp5mc1 and Atp5pb) or (Gm6822 and Nsf and 10476 and Atp5mc1 and Atp5pb and Atp5mf and Atp5pf and Atp5me) or (Gm10231 and Nsf and Atp5mf and Atp5pb and 10476 and Atp5me and Gm6822 and Atp5pf) or (Gm6822 and Atp5mc3 and Nsf and 10476 and Atp5pb and Atp5pf and Atp5mf and Atp5me) or (Gm6822 and Nsf and 10476 and Atp5pf and Atp5mf and Atp5me and Atp5mc3 and Atp5pb) or (Atp5mc3 and Nsf and Atp5pb and 10476 and Atp5me and Gm6822 and Atp5mf and Atp5pf) or (Gm6822 and Nsf and 10476 and Atp5mc1 and Atp5mf and Atp5pf and Atp5me and Atp5pb) or (Gm6822 and Nsf and Atp5mc1 and Atp5mf and 10476 and Atp5pb and Atp5pf and Atp5me) or (Gm6822 and Nsf and 10476 and Atp5mc1 and Atp5mf and Atp5pb and Atp5pf and Atp5me) or (Gm6822 and Nsf and 10476 and Atp5mf and Gm10231 and Atp5pb and Atp5pf and Atp5me) or (Gm6822 and Gm10231 and Nsf and 10476 and Atp5pf and Atp5mf and Atp5me and Atp5pb) or (Gm6822 and Nsf and 10476 and Atp5mf and Atp5pb and Atp5pf and Atp5mc3 and Atp5me) or (Gm10231 and Nsf and Atp5mf and 10476 and Atp5pb and Atp5pf and Atp5me and Gm6822) or (Gm6822 and Nsf and 10476 and Atp5mc1 and Atp5pf and Atp5mf and Atp5me and Atp5pb) or (Gm6822 and Nsf and 10476 and Atp5pb and Atp5pf and Atp5mf and Atp5me and Atp5mc1) or (Gm6822 and Nsf and 10476 and Atp5mc1 and Atp5mf and Atp5pb and Atp5pf and Atp5me) or (Gm6822 and Nsf and 10476 and Atp5pf and Atp5mf and Atp5me and Atp5mc3 and Atp5pb) or (Nsf and 10476 and Atp5pb and Atp5me and Gm6822 and Gm10231 and Atp5mf and Atp5pf) or (Gm6822 and Nsf and 10476 and Atp5pf and Atp5pb and Atp5mf and Atp5me and Atp5mc3) or (Gm6822 and Nsf and 10476 and Atp5pf and Atp5mf and Gm10231 and Atp5me and Atp5pb) or (Atp5mc3 and Gm6822 and Nsf and Atp5mf and 10476 and Atp5me and Atp5pf and Atp5pb) or (Gm6822 and Nsf and Atp5mc1 and Atp5mf and 10476 and Atp5pf and Atp5me and Atp5pb) or (Gm6822 and Atp5mc3 and Nsf and 10476 and Atp5pf and Atp5mf and Atp5pb and Atp5me) or (Gm6822 and Atp5mc3 and Nsf and 10476 and Atp5mf and Atp5pf and Atp5me and Atp5pb) or (Nsf and Atp5mf and Atp5pb and 10476 and Atp5me and Gm6822 and Atp5mc3 and Atp5pf) or (Gm10231 and Nsf and 10476 and Atp5me and Atp5pb and Gm6822 and Atp5mf and Atp5pf) or (Gm10231 and Nsf and Atp5pb and 10476 and Atp5me and Gm6822 and Atp5mf and Atp5pf) or (Gm6822 and Nsf and Atp5mc1 and Atp5pb and 10476 and Atp5mf and Atp5pf and Atp5me) or (Gm6822 and Atp5mc3 and Nsf and 10476 and Atp5pb and Atp5mf and Atp5pf and Atp5me) or (Nsf and 10476 and Atp5me and Atp5mc3 and Atp5pb and Gm6822 and Atp5mf and Atp5pf) or (Gm6822 and Atp5mc3 and Nsf and 10476 and Atp5mf and Atp5pb and Atp5pf and Atp5me) or (Gm10231 and Nsf and Atp5pb and 10476 and Atp5me and Gm6822 and Atp5mf and Atp5pf) or (Gm10231 and Nsf and 10476 and Atp5pb and Atp5me and Gm6822 and Atp5mf and Atp5pf) or (Nsf and 10476 and Atp5pb and Atp5me and Atp5mc1 and Gm6822 and Atp5mf and Atp5pf) or (Nsf and Atp5mf and 10476 and Atp5me and Atp5pb and Gm6822 and Atp5mc3 and Atp5pf) or (Gm6822 and Atp5mc3 and Nsf and 10476 and Atp5mf and Atp5pf and Atp5me and Atp5pb) or (Gm6822 and Nsf and 10476 and Atp5pf and Atp5mf and Atp5pb and Atp5me and Atp5mc3) or (Nsf and Atp5pf and 10476 and Atp5me and Atp5pb and Gm6822 and Gm10231 and Atp5mf) or (Gm6822 and Nsf and 10476 and Atp5mf and Atp5mc3 and Atp5pf and Atp5me and Atp5pb) or (Gm6822 and Nsf and Atp5mc1 and Atp5pf and 10476 and Atp5mf and Atp5me and Atp5pb) or (Gm6822 and Gm10231 and Nsf and 10476 and Atp5mf and Atp5pf and Atp5me and Atp5pb) or (Gm6822 and Nsf and 10476 and Gm10231 and Atp5mf and Atp5pf and Atp5me and Atp5pb) or (Gm6822 and Atp5mc3 and Nsf and 10476 and Atp5pf and Atp5mf and Atp5me and Atp5pb) or (Atp5mc3 and Nsf and Atp5pb and Atp5pf and Atp5me and Gm6822 and 10476 and Atp5mf) or (Nsf and 10476 and Atp5pb and Atp5me and Gm6822 and Atp5pf and Atp5mc3 and Atp5mf) or (Nsf and Atp5mf and Atp5pb and 10476 and Atp5me and Atp5mc3 and Gm6822 and Atp5pf) or (Gm6822 and Nsf and 10476 and Atp5mc1 and Atp5pb and Atp5mf and Atp5pf and Atp5me) or (Gm6822 and Atp5mc3 and Nsf and 10476 and Atp5mf and Atp5pb and Atp5pf and Atp5me) or (Nsf and 10476 and Atp5pf and Atp5me and Atp5pb and Gm6822 and Atp5mf and Atp5mc3) or (Gm6822 and Nsf and Atp5mc1 and Atp5mf and 10476 and Atp5pf and Atp5me and Atp5pb) or (Gm6822 and Nsf and 10476 and Atp5mf and Atp5pb and Atp5pf and Atp5me and Atp5mc3) or (Gm6822 and Nsf and 10476 and Atp5pb and Atp5mf and Atp5pf and Atp5me and Atp5mc1) or (Gm6822 and Gm10231 and Nsf and 10476 and Atp5pb and Atp5pf and Atp5mf and Atp5me) or (Gm6822 and Atp5mc3 and Nsf and 10476 and Atp5pf and Atp5mf and Atp5me and Atp5pb) or (Nsf and Atp5pf and Atp5mf and 10476 and Atp5pb and Atp5me and Atp5mc3 and Gm6822) or (Gm6822 and Nsf and 10476 and Atp5mf and Gm10231 and Atp5pb and Atp5pf and Atp5me) or (Gm6822 and Gm10231 and Nsf and 10476 and Atp5mf and Atp5pb and Atp5pf and Atp5me) or (Gm6822 and Nsf and 10476 and Atp5pf and Atp5mf and Atp5pb and Atp5me and Atp5mc1) or (Nsf and Atp5pf and 10476 and Atp5pb and Atp5me and Atp5mc1 and Gm6822 and Atp5mf) or (Nsf and Atp5mf and Atp5pb and Atp5me and Gm6822 and 10476 and Atp5pf and Atp5mc3) or (Gm6822 and Nsf and 10476 and Atp5mf and Atp5pf and Atp5mc3 and Atp5me and Atp5pb) or (Gm6822 and Nsf and 10476 and Atp5pb and Atp5pf and Atp5mf and Atp5mc3 and Atp5me) or (Gm6822 and Nsf and 10476 and Atp5pb and Atp5mf and Atp5pf and Atp5me and Atp5mc1) or (Gm6822 and Nsf and 10476 and Atp5mf and Gm10231 and Atp5pb and Atp5pf and Atp5me) or (Nsf and 10476 and Atp5me and Atp5mc3 and Atp5pb and Gm6822 and Atp5mf and Atp5pf) or (Gm6822 and Nsf and 10476 and Atp5pb and Atp5mf and Gm10231 and Atp5pf and Atp5me) or (Nsf and Atp5mf and 10476 and Atp5pb and Atp5me and Gm6822 and Atp5mc3 and Atp5pf) or (Gm10231 and Nsf and Atp5pb and 10476 and Atp5pf and Atp5me and Gm6822 and Atp5mf) or (Gm6822 and Gm10231 and Nsf and Atp5pf and Atp5mf and 10476 and Atp5pb and Atp5me) or (Gm6822 and Nsf and 10476 and Atp5mf and Atp5pb and Atp5mc3 and Atp5pf and Atp5me) or (Gm6822 and Nsf and Atp5mc1 and Atp5pb and 10476 and Atp5pf and Atp5mf and Atp5me) or (Gm6822 and Nsf and 10476 and Atp5mf and Atp5pb and Atp5mc3 and Atp5pf and Atp5me) or (Gm6822 and Nsf and 10476 and Atp5pf and Atp5mf and Gm10231 and Atp5pb and Atp5me) or (Gm6822 and Nsf and Atp5mc1 and 10476 and Atp5pf and Atp5mf and Atp5me and Atp5pb) or (Gm6822 and Nsf and 10476 and Atp5mf and Atp5pf and Atp5me and Atp5mc1 and Atp5pb) or (Gm6822 and Nsf and 10476 and Atp5mf and Atp5pf and Atp5mc3 and Atp5me and Atp5pb) or (Nsf and 10476 and Atp5mc1 and Atp5me and Atp5pb and Gm6822 and Atp5mf and Atp5pf) or (Nsf and 10476 and Atp5me and Atp5pb and Gm6822 and Gm10231 and Atp5mf and Atp5pf) or (Gm6822 and Nsf and 10476 and Atp5mc1 and Atp5pf and Atp5mf and Atp5me and Atp5pb) or (Nsf and Atp5pb and 10476 and Atp5me and Atp5mc3 and Gm6822 and Atp5mf and Atp5pf) or (Gm6822 and Nsf and 10476 and Atp5pb and Atp5pf and Atp5mf and Atp5me and Atp5mc3) or (Gm6822 and Nsf and Atp5mc1 and Atp5mf and 10476 and Atp5pf and Atp5me and Atp5pb) or (Nsf and 10476 and Atp5me and Atp5pb and Gm6822 and Gm10231 and Atp5mf and Atp5pf) or (Nsf and Atp5pf and 10476 and Atp5pb and Atp5me and Gm6822 and Atp5mf and Atp5mc3) or (Gm6822 and Nsf and 10476 and Atp5pf and Atp5mf and Atp5pb and Atp5mc3 and Atp5me) or (Gm6822 and Nsf and 10476 and Atp5pf and Atp5mf and Atp5me and Atp5mc3 and Atp5pb) or (Gm6822 and Nsf and 10476 and Atp5pb and Gm10231 and Atp5mf and Atp5pf and Atp5me) or (Gm10231 and Nsf and 10476 and Atp5pf and Atp5me and Atp5pb and Gm6822 and Atp5mf) or (Gm6822 and Nsf and 10476 and Atp5pf and Atp5mf and Gm10231 and Atp5pb and Atp5me) or (Atp5mc3 and Nsf and 10476 and Atp5pb and Atp5pf and Atp5me and Gm6822 and Atp5mf) or (Gm10231 and Nsf and Atp5mf and 10476 and Atp5pb and Atp5me and Gm6822 and Atp5pf) or (Atp5mc3 and Nsf and 10476 and Atp5pb and Atp5me and Gm6822 and Atp5mf and Atp5pf) or (Nsf and Atp5mf and Atp5pb and 10476 and Atp5me and Atp5mc1 and Gm6822 and Atp5pf) or (Gm6822 and Nsf and 10476 and Atp5mf and Atp5pb and Atp5pf and Atp5me and Atp5mc1) or (Gm6822 and Nsf and Atp5mc1 and Atp5pb and Atp5mf and 10476 and Atp5pf and Atp5me) or (Nsf and Atp5pf and Atp5mf and 10476 and Atp5me and Atp5mc3 and Atp5pb and Gm6822) or (Gm10231 and Nsf and Atp5mf and Atp5pb and 10476 and Atp5me and Gm6822 and Atp5pf) or (Gm6822 and Nsf and Atp5pb and 10476 and Atp5pf and Atp5mf and Atp5mc3 and Atp5me) or (Nsf and 10476 and Atp5me and Atp5pb and Gm6822 and Atp5mc3 and Atp5mf and Atp5pf) or (Nsf and Atp5pf and Atp5pb and 10476 and Atp5me and Atp5mc1 and Gm6822 and Atp5mf) or (Nsf and Atp5mc1 and Atp5mf and Atp5me and Atp5pb and Gm6822 and 10476 and Atp5pf) or (Gm6822 and Nsf and 10476 and Atp5mf and Atp5pb and Atp5pf and Atp5me and Atp5mc1) or (Gm6822 and Atp5mc3 and Nsf and 10476 and Atp5mf and Atp5pf and Atp5me and Atp5pb) or (Gm6822 and Nsf and 10476 and Atp5mf and Atp5pb and Atp5pf and Atp5mc3 and Atp5me) or (Gm6822 and Nsf and 10476 and Atp5mc1 and Atp5mf and Atp5pb and Atp5pf and Atp5me) or (Nsf and Atp5mf and Atp5pb and 10476 and Atp5me and Atp5mc3 and Gm6822 and Atp5pf) or (Nsf and Atp5mf and Atp5pb and 10476 and Atp5me and Gm6822 and Gm10231 and Atp5pf) or (Gm10231 and Nsf and 10476 and Atp5pb and Atp5me and Gm6822 and Atp5mf and Atp5pf) or (Gm10231 and Nsf and Atp5mf and 10476 and Atp5me and Atp5pb and Gm6822 and Atp5pf) or (Gm6822 and Nsf and 10476 and Atp5mf and Atp5pf and Atp5me and Atp5mc3 and Atp5pb) or (Gm6822 and Atp5mc3 and Nsf and 10476 and Atp5mf and Atp5pf and Atp5me and Atp5pb) or (Nsf and Atp5mf and 10476 and Atp5me and Atp5pb and Gm6822 and Gm10231 and Atp5pf) or (Atp5mc3 and Nsf and Atp5pb and 10476 and Atp5me and Gm6822 and Atp5mf and Atp5pf) or (Nsf and Atp5pb and 10476 and Atp5me and Gm6822 and Atp5mc3 and Atp5mf and Atp5pf) or (Gm6822 and Nsf and 10476 and Atp5mf and Atp5pb and Atp5pf and Atp5me and Atp5mc3) or (Gm6822 and Nsf and Atp5mc1 and Atp5mf and 10476 and Atp5pb and Atp5pf and Atp5me) or (Gm10231 and Nsf and Atp5me and Atp5pb and Gm6822 and 10476 and Atp5pf and Atp5mf) or (Nsf and Atp5pb and 10476 and Atp5pf and Atp5me and Gm6822 and Gm10231 and Atp5mf) or (Nsf and 10476 and Atp5pb and Atp5me and Gm6822 and Atp5mf and Atp5mc3 and Atp5pf) or (Gm6822 and Nsf and 10476 and Atp5pb and Atp5pf and Atp5mf and Atp5me and Atp5mc3) or (Nsf and Atp5mf and 10476 and Atp5me and Atp5mc3 and Atp5pb and Gm6822 and Atp5pf) or (Gm6822 and Nsf and Atp5mc1 and Atp5mf and 10476 and Atp5pf and Atp5me and Atp5pb) or (Gm6822 and Nsf and Atp5mc1 and Atp5mf and Atp5pb and 10476 and Atp5pf and Atp5me) or (Nsf and 10476 and Atp5me and Atp5mc1 and Atp5pb and Gm6822 and Atp5mf and Atp5pf) or (Gm6822 and Nsf and 10476 and Atp5mf and Atp5pb and Atp5mc3 and Atp5pf and Atp5me) or (Atp5mc3 and Nsf and 10476 and Atp5pf and Atp5me and Atp5pb and Gm6822 and Atp5mf) or (Gm6822 and Nsf and 10476 and Atp5pb and Atp5mf and Atp5pf and Atp5me and Atp5mc3) or (Gm6822 and Nsf and 10476 and Atp5mc1 and Atp5mf and Atp5pb and Atp5pf and Atp5me) or (Nsf and 10476 and Atp5me and Atp5pb and Gm6822 and Atp5mf and Atp5mc3 and Atp5pf) or (Gm6822 and Gm10231 and Nsf and 10476 and Atp5mf and Atp5pb and Atp5pf and Atp5me) or (Gm6822 and Nsf and 10476 and Atp5mf and Atp5pf and Atp5mc3 and Atp5me and Atp5pb) or (Nsf and Atp5mf and Atp5pb and 10476 and Atp5me and Atp5mc3 and Gm6822 and Atp5pf) or (Gm6822 and Atp5mc3 and Nsf and 10476 and Atp5pb and Atp5mf and Atp5pf and Atp5me) or (Nsf and Atp5pb and 10476 and Atp5me and Gm6822 and Gm10231 and Atp5mf and Atp5pf) or (Gm6822 and Nsf and 10476 and Gm10231 and Atp5pb and Atp5pf and Atp5mf and Atp5me) or (Nsf and Atp5mf and 10476 and Atp5pf and Atp5me and Atp5pb and Gm6822 and Gm10231) or (Nsf and Atp5pf and Atp5mf and 10476 and Atp5me and Atp5mc1 and Atp5pb and Gm6822) or (Atp5mc3 and Nsf and Atp5pf and 10476 and Atp5pb and Atp5me and Gm6822 and Atp5mf) or (Nsf and Atp5mf and 10476 and Atp5pf and Atp5me and Atp5mc1 and Atp5pb and Gm6822) or (Gm6822 and Nsf and Atp5pb and 10476 and Atp5mf and Atp5pf and Atp5me and Atp5mc1) or (Nsf and Atp5mf and 10476 and Atp5me and Atp5pb and Gm6822 and Atp5pf and Atp5mc3) or (Nsf and 10476 and Atp5pb and Atp5me and Gm6822 and Gm10231 and Atp5pf and Atp5mf) or (Gm6822 and Atp5mc3 and Nsf and 10476 and Atp5pb and Atp5pf and Atp5mf and Atp5me) or (Gm6822 and Nsf and 10476 and Atp5mf and Atp5pf and Atp5mc3 and Atp5me and Atp5pb) or (Gm6822 and Gm10231 and Nsf and 10476 and Atp5mf and Atp5pb and Atp5pf and Atp5me) or (Atp5mc1 and Nsf and Atp5mf and 10476 and Atp5me and Atp5pb and Gm6822 and Atp5pf) or (Gm6822 and Nsf and 10476 and Atp5pb and Atp5pf and Atp5mf and Atp5me and Atp5mc1) or (Nsf and Atp5pf and Atp5pb and 10476 and Atp5me and Gm6822 and Atp5mf and Atp5mc3) or (Gm6822 and Atp5mc3 and Nsf and 10476 and Atp5pb and Atp5pf and Atp5mf and Atp5me) or (Nsf and Atp5pf and Atp5mf and Atp5pb and 10476 and Atp5me and Gm6822 and Atp5mc3) or (Gm6822 and Gm10231 and Nsf and 10476 and Atp5pf and Atp5mf and Atp5pb and Atp5me) or (Gm6822 and Nsf and Atp5mc1 and 10476 and Atp5pf and Atp5mf and Atp5me and Atp5pb) or (Nsf and 10476 and Atp5pb and Atp5pf and Atp5me and Atp5mc3 and Gm6822 and Atp5mf) or (Gm6822 and Nsf and 10476 and Gm10231 and Atp5pf and Atp5mf and Atp5me and Atp5pb) or (Gm6822 and Gm10231 and 10476 and Nsf and Atp5pb and Atp5mf and Atp5pf and Atp5me) or (Gm6822 and Nsf and 10476 and Gm10231 and Atp5pf and Atp5mf and Atp5me and Atp5pb) or (Gm6822 and Atp5mc3 and Nsf and 10476 and Atp5mf and Atp5pb and Atp5pf and Atp5me) or (Gm6822 and Nsf and 10476 and Atp5pf and Atp5mf and Atp5pb and Atp5me and Atp5mc1) or (Gm6822 and Atp5mc3 and Nsf and 10476 and Atp5mf and Atp5pf and Atp5me and Atp5pb) or (Nsf and Atp5mf and Atp5pb and 10476 and Atp5pf and Atp5me and Gm6822 and Gm10231) or (Gm6822 and Nsf and 10476 and Atp5mc1 and Atp5mf and Atp5pb and Atp5pf and Atp5me) or (Gm6822 and Gm10231 and Nsf and 10476 and Atp5pf and Atp5mf and Atp5pb and Atp5me) or (Nsf and Atp5pb and 10476 and Atp5pf and Atp5me and Atp5mc1 and Gm6822 and Atp5mf) or (Atp5mc3 and Nsf and Atp5mf and Atp5pb and 10476 and Atp5pf and Atp5me and Gm6822) or (Gm6822 and Nsf and 10476 and Atp5mf and Atp5pf and Atp5me and Atp5mc1 and Atp5pb) or (Gm6822 and Nsf and 10476 and Atp5mf and Atp5pf and Atp5mc3 and Atp5me and Atp5pb) or (Gm6822 and Nsf and 10476 and Atp5mf and Atp5pb and Gm10231 and Atp5pf and Atp5me) or (Nsf and Atp5mf and 10476 and Atp5pb and Atp5me and Atp5mc3 and Gm6822 and Atp5pf) or (Gm6822 and Nsf and 10476 and Atp5pb and Atp5pf and Atp5mf and Atp5me and Atp5mc1) or (Gm6822 and Nsf and 10476 and Atp5pf and Atp5pb and Atp5mf and Atp5me and Atp5mc1) or (Gm6822 and Nsf and 10476 and Atp5mf and Atp5pb and Atp5pf and Atp5me and Atp5mc3) or (Gm10231 and Nsf and 10476 and Atp5me and Atp5pb and Gm6822 and Atp5pf and Atp5mf) or (Gm6822 and Nsf and 10476 and Atp5mc1 and Atp5pb and Atp5mf and Atp5pf and Atp5me) or (Nsf and Atp5mf and Atp5pb and Atp5me and Gm6822 and 10476 and Gm10231 and Atp5pf) or (Gm6822 and Nsf and 10476 and Atp5mc1 and Atp5mf and Atp5pb and Atp5pf and Atp5me) or (Gm6822 and Nsf and 10476 and Atp5pb and Gm10231 and Atp5pf and Atp5mf and Atp5me) or (Gm10231 and Nsf and Atp5mf and 10476 and Atp5pb and Atp5me and Gm6822 and Atp5pf) or (Nsf and Atp5mf and 10476 and Atp5pb and Atp5me and Gm6822 and Atp5pf and Atp5mc3) or (Gm10231 and Nsf and Atp5mf and 10476 and Atp5me and Atp5pb and Gm6822 and Atp5pf) or (Gm6822 and Nsf and Atp5mc1 and Atp5mf and 10476 and Atp5pb and Atp5pf and Atp5me) or (Nsf and Atp5mf and 10476 and Atp5pf and Atp5me and Atp5pb and Gm6822 and Atp5mc3) or (Gm6822 and Nsf and Atp5mc1 and Atp5mf and 10476 and Atp5pb and Atp5pf and Atp5me) or (Gm6822 and Gm10231 and Nsf and 10476 and Atp5pb and Atp5mf and Atp5pf and Atp5me) or (Gm6822 and Nsf and 10476 and Atp5mc1 and Atp5mf and Atp5pf and Atp5me and Atp5pb) or (Gm6822 and Nsf and 10476 and Atp5pf and Atp5mf and Atp5pb and Atp5mc3 and Atp5me) or (Gm6822 and Nsf and 10476 and Atp5pf and Atp5mf and Atp5pb and Atp5me and Atp5mc3) or (Gm6822 and Gm10231 and Nsf and 10476 and Atp5mf and Atp5pb and Atp5pf and Atp5me) or (Gm6822 and Nsf and 10476 and Gm10231 and Atp5pb and Atp5pf and Atp5mf and Atp5me) or (Gm6822 and Nsf and 10476 and Atp5pb and Gm10231 and Atp5pf and Atp5mf and Atp5me) or (Nsf and Atp5mf and Atp5pb and 10476 and Atp5me and Gm6822 and Gm10231 and Atp5pf) or (Gm6822 and Nsf and 10476 and Atp5pb and Atp5pf and Atp5mf and Atp5me and Atp5mc3) or (Atp5mc3 and Nsf and Atp5pb and 10476 and Atp5me and Gm6822 and Atp5mf and Atp5pf) or (Gm6822 and Nsf and 10476 and Atp5mf and Gm10231 and Atp5pf and Atp5me and Atp5pb) or (Gm6822 and Nsf and Atp5mc1 and Atp5pf and Atp5mf and 10476 and Atp5me and Atp5pb) or (Atp5mc3 and Nsf and Atp5mf and 10476 and Atp5pb and Atp5me and Gm6822 and Atp5pf) or (Gm6822 and Nsf and 10476 and Atp5pf and Atp5mf and Atp5pb and Atp5mc3 and Atp5me) or (Atp5mc3 and Nsf and Atp5mf and 10476 and Atp5me and Atp5pb and Gm6822 and Atp5pf) or (Gm6822 and Nsf and 10476 and Atp5pf and Atp5mf and Atp5mc3 and Atp5me and Atp5pb) or (Gm10231 and Nsf and Atp5mf and Atp5pb and 10476 and Atp5pf and Atp5me and Gm6822) or (Gm6822 and Nsf and 10476 and Atp5mc1 and Atp5mf and Atp5pb and Atp5pf and Atp5me) or (Gm6822 and Gm10231 and Nsf and 10476 and Atp5pb and Atp5pf and Atp5mf and Atp5me) or (Nsf and Atp5pb and 10476 and Atp5me and Gm6822 and Atp5mc3 and Atp5mf and Atp5pf) or (Nsf and 10476 and Atp5pf and Atp5me and Atp5mc1 and Atp5pb and Gm6822 and Atp5mf) or (Nsf and Atp5pb and 10476 and Atp5pf and Atp5me and Atp5mc1 and Gm6822 and Atp5mf) or (Gm6822 and Nsf and Atp5mc1 and Atp5mf and Atp5pb and 10476 and Atp5pf and Atp5me) or (Nsf and Atp5pf and Atp5mf and Atp5pb and 10476 and Atp5me and Gm6822 and Gm10231) or (Gm6822 and Nsf and 10476 and Atp5pf and Atp5mf and Atp5me and Atp5mc3 and Atp5pb) or (Gm10231 and Nsf and Atp5mf and 10476 and Atp5pf and Atp5me and Atp5pb and Gm6822) or (Gm6822 and Nsf and 10476 and Atp5mf and Atp5pb and Atp5pf and Atp5me and Atp5mc1) or (Atp5mc3 and Nsf and Atp5pb and 10476 and Atp5me and Gm6822 and Atp5mf and Atp5pf) or (Atp5mc3 and Nsf and 10476 and Atp5pb and Atp5pf and Atp5me and Gm6822 and Atp5mf) or (Nsf and Atp5mf and 10476 and Atp5pb and Atp5me and Gm6822 and Gm10231 and Atp5pf) or (Nsf and Atp5mf and 10476 and Atp5pb and Atp5me and Gm6822 and Gm10231 and Atp5pf) or (Gm6822 and Nsf and 10476 and Atp5mc1 and Atp5mf and Atp5pb and Atp5pf and Atp5me) or (Gm6822 and Nsf and 10476 and Atp5mf and Atp5pb and Atp5pf and Atp5me and Atp5mc1) or (Gm6822 and Nsf and 10476 and Atp5mc1 and Atp5mf and Atp5pb and Atp5pf and Atp5me) or (Nsf and Atp5mf and 10476 and Atp5pb and Atp5pf and Atp5me and Gm6822 and Gm10231) or (Gm6822 and Nsf and 10476 and Atp5mf and Atp5pf and Atp5me and Atp5mc3 and Atp5pb) or (Gm6822 and Atp5mc3 and Nsf and 10476 and Atp5pf and Atp5mf and Atp5me and Atp5pb) or (Nsf and Atp5pf and Atp5mf and Atp5pb and 10476 and Atp5me and Atp5mc3 and Gm6822) or (Nsf and Atp5pb and 10476 and Atp5me and Gm6822 and Gm10231 and Atp5mf and Atp5pf) or (Nsf and 10476 and Atp5pb and Atp5me and Atp5mc3 and Gm6822 and Atp5pf and Atp5mf) or (Gm6822 and Nsf and 10476 and Atp5mf and Atp5pb and Atp5pf and Atp5me and Atp5mc1) or (Nsf and Atp5mf and Atp5pb and 10476 and Atp5pf and Atp5me and Gm6822 and Atp5mc3) or (Atp5mc3 and Nsf and Atp5pf and 10476 and Atp5me and Atp5pb and Gm6822 and Atp5mf) or (Gm6822 and Nsf and Atp5mc1 and Atp5pb and 10476 and Atp5pf and Atp5mf and Atp5me) or (Atp5mc3 and Nsf and Atp5pf and Atp5mf and Atp5pb and 10476 and Atp5me and Gm6822) or (Gm6822 and Nsf and Atp5pb and 10476 and Atp5pf and Atp5mc3 and Atp5mf and Atp5me) or (Gm10231 and Nsf and Atp5pf and 10476 and Atp5pb and Atp5me and Gm6822 and Atp5mf) or (Gm6822 and Nsf and 10476 and Atp5pf and Atp5mf and Atp5me and Atp5mc1 and Atp5pb) or (Gm6822 and Nsf and Atp5mc1 and 10476 and Atp5pb and Atp5pf and Atp5mf and Atp5me) or (Gm6822 and Nsf and 10476 and Atp5mf and Atp5pb and Atp5pf and Atp5mc3 and Atp5me) or (Gm6822 and Nsf and 10476 and Atp5mf and Atp5pb and Atp5pf and Atp5me and Atp5mc1) or (Gm6822 and Atp5mc3 and Nsf and 10476 and Atp5mf and Atp5pb and Atp5pf and Atp5me) or (Nsf and Atp5pf and Atp5pb and 10476 and Atp5me and Atp5mc3 and Gm6822 and Atp5mf) or (Gm6822 and Nsf and 10476 and Atp5mf and Gm10231 and Atp5pf and Atp5me and Atp5pb) or (Gm6822 and Nsf and 10476 and Atp5mf and Atp5pb and Gm10231 and Atp5pf and Atp5me) or (Atp5mc3 and Nsf and 10476 and Atp5pb and Atp5me and Gm6822 and Atp5mf and Atp5pf) or (Gm6822 and Nsf and 10476 and Atp5pf and Gm10231 and Atp5pb and Atp5mf and Atp5me) or (Gm6822 and Nsf and Atp5pb and 10476 and Atp5mf and Atp5pf and Atp5me and Atp5mc1) or (Gm6822 and Nsf and 10476 and Atp5pf and Atp5mf and Atp5pb and Atp5me and Atp5mc3) or (Gm10231 and Nsf and 10476 and Atp5pb and Atp5pf and Atp5me and Gm6822 and Atp5mf) or (Nsf and 10476 and Atp5me and Atp5mc1 and Atp5pb and Gm6822 and Atp5mf and Atp5pf) or (Gm6822 and Nsf and 10476 and Atp5pf and Atp5mf and Atp5me and Atp5mc1 and Atp5pb) or (Gm6822 and Gm10231 and Nsf and 10476 and Atp5mf and Atp5pf and Atp5me and Atp5pb) or (Gm6822 and Nsf and 10476 and Atp5mf and Atp5pf and Atp5me and Atp5mc3 and Atp5pb) or (Nsf and Atp5mf and 10476 and Atp5pb and Atp5pf and Atp5me and Atp5mc1 and Gm6822) or (Gm10231 and Nsf and Atp5pb and 10476 and Atp5me and Gm6822 and Atp5mf and Atp5pf) or (Gm6822 and Nsf and 10476 and Atp5mc1 and Atp5pf and Atp5pb and Atp5mf and Atp5me) or (Nsf and Atp5mf and 10476 and Atp5pb and Atp5me and Atp5mc3 and Gm6822 and Atp5pf) or (Nsf and Atp5pb and 10476 and Atp5pf and Atp5me and Gm6822 and Gm10231 and Atp5mf) or (Atp5mc3 and Nsf and Atp5mf and Atp5pb and 10476 and Atp5me and Gm6822 and Atp5pf) or (Atp5mc3 and Nsf and Atp5mf and 10476 and Atp5me and Atp5pb and Gm6822 and Atp5pf) or (Nsf and 10476 and Atp5pb and Atp5me and Gm6822 and Atp5mf and Atp5mc3 and Atp5pf) or (Gm6822 and Nsf and 10476 and Atp5pb and Atp5mf and Gm10231 and Atp5pf and Atp5me) or (Gm6822 and Nsf and 10476 and Atp5pf and Atp5pb and Atp5mf and Atp5me and Atp5mc1) or (Nsf and Atp5pb and 10476 and Atp5pf and Atp5me and Gm6822 and Atp5mf and Atp5mc3) or (Gm6822 and Nsf and 10476 and Atp5mf and Atp5mc3 and Atp5pf and Atp5me and Atp5pb) or (Gm6822 and Atp5mc3 and Nsf and 10476 and Atp5pf and Atp5pb and Atp5mf and Atp5me) or (Gm6822 and Nsf and Atp5mc1 and Atp5pf and Atp5mf and 10476 and Atp5pb and Atp5me) or (Gm6822 and Nsf and 10476 and Atp5mf and Atp5pb and Atp5pf and Atp5me and Atp5mc3) or (Atp5mc3 and Nsf and Atp5mf and 10476 and Atp5pb and Atp5me and Gm6822 and Atp5pf) or (Nsf and Atp5pf and Atp5mf and Atp5pb and 10476 and Atp5me and Atp5mc1 and Gm6822) or (Nsf and Atp5pb and 10476 and Atp5me and Gm6822 and Gm10231 and Atp5mf and Atp5pf) or (Gm6822 and Nsf and 10476 and Atp5mc1 and Atp5pb and Atp5pf and Atp5mf and Atp5me) or (Gm6822 and Nsf and 10476 and Atp5mf and Atp5pb and Atp5pf and Atp5mc3 and Atp5me) or (Gm6822 and Nsf and 10476 and Atp5mc1 and Atp5mf and Atp5pf and Atp5me and Atp5pb) or (Nsf and 10476 and Atp5pb and Atp5pf and Atp5me and Gm6822 and Gm10231 and Atp5mf) or (Nsf and Atp5pb and Atp5me and Atp5mc3 and Gm6822 and 10476 and Atp5mf and Atp5pf) or (Nsf and Atp5mf and 10476 and Atp5pb and Atp5me and Atp5mc1 and Gm6822 and Atp5pf) or (Gm10231 and Nsf and Atp5pf and Atp5mf and Atp5pb and 10476 and Atp5me and Gm6822) or (Nsf and Atp5mf and

Subsystem: Oxidative Phosphorylation